AGORA2 Escherichia coli 2851500: Thiamine metabolism
Organism: Escherichia coli 2851500
15 reactions and 23 genes.

reaction | equation | compartment | EC | gene rule | PMID
4-amino-5-hydroxymethyl-2-methylpyrimidine synthetase | 5-amino-1-(5-phospho-D-ribosyl)imidazole + H2O -> 4-Amino-5-hydroxymethyl-2-methylpyrimidine + glycolaldehyde + 0.5 O2 + phosphate | cytosol | - | EC2851500_RS23490 | -
hydroxymethylpyrimidine kinase (ATP) | 4-Amino-5-hydroxymethyl-2-methylpyrimidine + ATP -> 4-Amino-2-methyl-5-phosphomethylpyrimidine + ADP + H+ | cytosol | 2.7.1.49 | EC2851500_RS12465 | -
phosphomethylpyrimidine kinase | 4-Amino-2-methyl-5-phosphomethylpyrimidine + ATP -> 2-Methyl-4-amino-5-hydroxymethylpyrimidine diphosphate + ADP | cytosol | 2.7.4.7 | 1116128.3.2424_18.peg | -
thiamine-phosphate diphosphorylase | 2-Methyl-4-amino-5-hydroxymethylpyrimidine diphosphate + 4-Methyl-5-(2-phosphoethyl)-thiazole + H+ -> Diphosphate + Thiamin monophosphate | cytosol | 2.5.1.3 | EC2851500_RS23485 | -
Thiamin Phosphatase | H2O + Thiamin monophosphate -> phosphate + Thiamin | cytosol | 3.1.3.1, 3.1.3.100, 3.1.3.2 | WP_001388000.1 | -
thiamine kinase | ATP + Thiamin -> ADP + H+ + Thiamin monophosphate | cytosol | 2.7.1.89 | WP_001116555.1 or EC2851500_RS06990 | -
thiamine-phosphate kinase | ATP + Thiamin monophosphate -> ADP + Thiamine diphosphate | cytosol | 2.7.4.16 | WP_000742085.1 or EC2851500_RS03180 | -
Thiamine-phosphate diphosphorylase | 2-Methyl-4-amino-5-hydroxymethylpyrimidine diphosphate + 4-Methyl-5-[2-(phosphonooxy)ethyl]-1,3-thiazole-2-carboxylate + 2 H+ <-> CO2 + Diphosphate + Thiamin monophosphate | cytosol | - | 1116128.3.4576_5.peg | -
thiaminase | H2O + Thiamin -> 4-Amino-5-hydroxymethyl-2-methylpyrimidine + 4-Methyl-5-(2-hydroxyethyl)-thiazole + H+ | cytosol | 3.5.99.2 | WP_000766897.1 or EC2851500_RS04480 or WP_001237070.1 | -
hydroxyethylthiazole kinase | 4-Methyl-5-(2-hydroxyethyl)-thiazole + ATP -> 4-Methyl-5-(2-phosphoethyl)-thiazole + ADP + H+ | cytosol | 2.7.1.50 | WP_001195588.1 or EC2851500_RS12470 | -
4-amino-2-methyl-5-phosphomethylpyrimidine synthetase | 5-amino-1-(5-phospho-D-ribosyl)imidazole + H2O + NAD+ -> 4-Amino-2-methyl-5-phosphomethylpyrimidine + 2 Formate + 3 H+ + NADH | cytosol | - | - | -
4-amino-2-methyl-5-phosphomethylpyrimidine synthetase | 5-amino-1-(5-phospho-D-ribosyl)imidazole + S-Adenosyl-L-methionine -> 4-Amino-2-methyl-5-phosphomethylpyrimidine + carbon monoxide + 5-Deoxyadenosine + Formate + 2 H+ + L-methionine | cytosol | - | 1116128.3.4577_16.peg | -
tRNA uracil 4-sulfurtransferase | Adenylyl-[ThiS protein] + S-sulfanylcysteine-[IscS protein] + NADPH <-> AMP + HS-[IscS protein] + NADP+ + Thiocarboxy-[ThiS protein] | cytosol | - | 1116128.3.621_21.peg | -
Thiazole synthase | 1-deoxy-D-xylulose 5-phosphate + Iminoglycine + Thiocarboxy-[ThiS protein] <-> 2-[(2R,5Z)-2-Carboxy-4-methylthiazol-5(2H)-ylidene]ethyl phosphate + 2 H2O + H+ + [ThiS protein] | cytosol | - | 1116128.3.4573.peg | -
thiazole phosphate synthesis | ATP + L-cysteine + 1-deoxy-D-xylulose 5-phosphate + L-tyrosine -> 4-Hydroxy-benzyl alcohol + 4-Methyl-5-(2-phosphoethyl)-thiazole + L-alanine + AMP + CO2 + H2O + H+ + Diphosphate | cytosol | - | EC2851500_RS23470 and unknown genes and WP_001387955.1 and EC2851500_RS23480 and (WP_001166230.1 or EC2851500_RS23475) | -

Genes: EC2851500_RS23490, 1116128.3.4577_16.peg, 1116128.3.4573.peg, WP_001195588.1, EC2851500_RS12470, EC2851500_RS12465, 1116128.3.2424_18.peg, 1116128.3.621_21.peg, WP_001388000.1, EC2851500_RS23470, WP_001387955.1, EC2851500_RS23480, WP_001166230.1, EC2851500_RS23475, WP_001116555.1, EC2851500_RS06990, WP_000766897.1, EC2851500_RS04480, WP_001237070.1, WP_000742085.1, EC2851500_RS03180, EC2851500_RS23485, 1116128.3.4576_5.peg